One subsystem of AGORA2 Streptococcus pneumoniae GA47794, a genome-scale metabolic model of Streptococcus pneumoniae GA47794, version 2.01: 54 reactions and 25 genes.

1. Adenylate Kinase, EC 2.7.4.3
   AMP + ATP ⇌ 2 ADP  (cytosol)
   Genes: 760848.3.194_17.peg
   Rhea 12976; KEGG R00127; MetaNetX MNXR95450

2. adenylate kinase (Inorganic triphosphate), EC 2.7.4.3
   AMP + triphosphate(5-) ⇌ ADP + Diphosphate  (cytosol)
   Genes: CN84_RS04025
   MetaNetX MNXR480

3. Adentylate Kinase (GTP), EC 2.7.4.10, 2.7.4.4
   AMP + GTP ⇌ ADP + GDP  (cytosol)
   Genes: 760848.3.194_17.peg
   MetaNetX MNXR95452

4. Adenylate Cyclase, EC 4.6.1.1
   ATP → 3,5-cyclic AMP(1-) + Diphosphate  (cytosol)
   Genes: CN84_RS07760 or CN84_RS07760
   Rhea 15392; KEGG R00089; MetaNetX MNXR95444

5. ADPribose Diphosphatase, EC 3.6.1.13
   ADPribose + H2O → AMP + 2 H+ + alpha-D-Ribose 5-phosphate  (cytosol)
   Genes: CN84_RS07405
   MetaNetX MNXR95480

6. 3, 5-Bisphosphate Nucleotidase, EC 3.1.3.7, 3.1.3.97
   H2O + adenosine 3,5-bismonophosphate(4-) → AMP + phosphate  (cytosol)
   Rhea 10043; KEGG R00188; MetaNetX MNXR96321

7. ATPcytidine 5-Phosphotransferase, EC 2.7.1.213, 2.7.1.48
   ATP + Cytidine → ADP + CMP + H+  (cytosol)
   Genes: CN84_RS08335
   Rhea 24677; KEGG R00513; MetaNetX MNXR97041

8. cytidine kinase (GTP), EC 2.7.1.213, 2.7.1.48
   Cytidine + GTP → CMP + GDP + H+  (cytosol)
   Genes: CN84_RS08335
   Rhea 28165; KEGG R00517; MetaNetX MNXR97042

9. Cytidylate Kinase (CMP), EC 2.7.4.14, 2.7.4.25
   ATP + CMP ⇌ ADP + CDP  (cytosol)
   Genes: CN84_RS10330
   Rhea 11603; KEGG R00512; MetaNetX MNXR97047

10. adenylate kinase (CTP)
   AMP + CTP ⇌ ADP + CDP  (cytosol)
   Genes: 760848.3.194_17.peg

11. Nucleoside-Diphosphate Kinase (ATP:CDP), EC 2.7.4.6
   ATP + CDP ⇌ ADP + CTP  (cytosol)
   Genes: CN84_RS12005
   Rhea 25240; KEGG R00570; MetaNetX MNXR101936

12. ribonucleoside-triphosphate reductase (CTP), EC 1.17.4.2
   CTP + Reduced thioredoxin → dCTP + H2O + Oxidized thioredoxin  (cytosol)
   Genes: CN84_RS03890
   KEGG R02022; MetaNetX MNXR104076

13. adenylate kinase (dCTP)
   AMP + dCTP ⇌ ADP + dCDP  (cytosol)
   Genes: 760848.3.194_17.peg

14. Cytidylate Kinase (dCMP), EC 2.7.4.13, 2.7.4.14, 2.7.4.25
   ATP + dCMP ⇌ ADP + dCDP  (cytosol)
   Genes: CN84_RS10330
   Rhea 25097; KEGG R01665; MetaNetX MNXR97053

15. Nucleoside-Diphosphate Kinase (ATP:dCDP), EC 2.7.4.6
   ATP + dCDP ⇌ ADP + dCTP  (cytosol)
   Genes: CN84_RS12005
   Rhea 27681; KEGG R02326; MetaNetX MNXR101939

16. Ribonucleoside-Diphosphate Reductase (CDP), EC 1.17.4.1
   CDP + Reduced thioredoxin → dCDP + H2O + Oxidized thioredoxin  (cytosol)
   Genes: CN84_RS08210 and CN84_RS08215 and CN84_RS03755
   KEGG R02024; MetaNetX MNXR104064

17. Deoxyguanylate Kinase (dGMP:ATP), EC 2.7.4.12, 2.7.4.13, 2.7.4.8
   ATP + dGMP ⇌ ADP + dGDP  (cytosol)
   Genes: CN84_RS10940
   Rhea 12700; KEGG R02090; MetaNetX MNXR97320

18. adenylate kinase (dGTP)
   AMP + dGTP ⇌ ADP + dGDP  (cytosol)
   Genes: 760848.3.194_17.peg

19. Nucleoside-Diphosphate Kinase (ATP:dGDP), EC 2.7.4.6
   ATP + dGDP ⇌ ADP + dGTP  (cytosol)
   Genes: CN84_RS12005
   Rhea 27693; KEGG R01857; MetaNetX MNXR96118

20. Deoxyuridine Kinase (ATP:Deoxyuridine), EC 2.7.1.145, 2.7.1.21
   ATP + Deoxyuridine → ADP + dUMP + H+  (cytosol)
   Genes: CN84_RS08110
   Rhea 28209; KEGG R02099; MetaNetX MNXR97817

21. Thymidylate Synthase, EC 2.1.1.45
   dUMP + 5,10-Methylenetetrahydrofolate → 7,8-Dihydrofolate + dTMP  (cytosol)
   Genes: 760848.3.589_20.peg
   KEGG R02101; MetaNetX MNXR104889

22. DTMP Kinase, EC 2.7.4.12, 2.7.4.13, 2.7.4.9
   ATP + dTMP → ADP + dTDP  (cytosol)
   Genes: CN84_RS07160
   Rhea 13520; KEGG R02094; MetaNetX MNXR97804

23. adenylate kinase (dTTP)
   AMP + dTTP ⇌ ADP + dTDP  (cytosol)
   Genes: 760848.3.194_17.peg

24. Nucleoside-Diphosphate Kinase (ATP:dTDP), EC 2.7.4.6
   ATP + dTDP ⇌ ADP + dTTP  (cytosol)
   Genes: CN84_RS12005
   Rhea 27685; KEGG R02093; MetaNetX MNXR101937

25. Deoxyuridine Phosphorylase, EC 2.4.2.1, 2.4.2.2, 2.4.2.3, 2.4.2.4
   Deoxyuridine + phosphate ⇌ 2-Deoxy-D-ribose 1-phosphate + uracil  (cytosol)
   Genes: (CN84_RS06640 or CN84_RS06660) or CN84_RS06690
   Rhea 22827; KEGG R02484; MetaNetX MNXR97818

26. Nucleoside-Diphosphate Kinase (ATP:GDP), EC 2.7.4.6
   ATP + GDP ⇌ ADP + GTP  (cytosol)
   Genes: CN84_RS12005
   Rhea 27689; KEGG R00330; MetaNetX MNXR96119

27. Nucleoside-Diphosphate Kinase (ATP:UDP), EC 2.7.4.6
   ATP + UDP ⇌ ADP + UTP  (cytosol)
   Genes: 760848.3.1819_16.peg
   Rhea 25101; KEGG R00156; MetaNetX MNXR101935

28. CTP Synthase (NH3), EC 6.3.4.2
   ATP + Ammonium + UTP → ADP + CTP + 2 H+ + phosphate  (cytosol)
   Genes: CN84_RS05155
   Rhea 16600; KEGG R00571; MetaNetX MNXR96944

29. UTPcytidine 5-phosphotransferase, EC 2.7.1.48
   Cytidine + UTP → CMP + H+ + UDP  (cytosol)
   Genes: CN84_RS08335
   MetaNetX MNXR73672

30. ribonucleoside-triphosphate reductase (UTP), EC 1.17.4.2
   Reduced thioredoxin + UTP → dUTP + H2O + Oxidized thioredoxin  (cytosol)
   Genes: CN84_RS03890
   KEGG R02023; MetaNetX MNXR104079

31. adenylate kinase (dUTP)
   AMP + dUTP ⇌ ADP + dUDP  (cytosol)
   Genes: 760848.3.194_17.peg

32. Nucleoside-Diphosphate Kinase (ATP:dUDP), EC 2.7.4.6
   ATP + dUDP ⇌ ADP + dUTP  (cytosol)
   Genes: CN84_RS12005
   Rhea 28585; KEGG R02331; MetaNetX MNXR101938

33. Uridine triphosphate:AMP phosphotransferase, EC 2.7.4.10
   AMP + UTP ⇌ ADP + UDP  (cytosol)
   Genes: 760848.3.194_17.peg
   MetaNetX MNXR73615

34. guanosine-3,5-bis(diphosphate) 3-diphosphatase, EC 3.1.7.2
   H2O + Guanosine 3,5-bis(diphosphate) → GDP + Diphosphate  (cytosol)
   Genes: CN84_RS12660
   MetaNetX MNXR69771

35. Purine-Nucleoside Phosphorylase (Adenosine), EC 2.4.2.1
   Adenosine + phosphate ⇌ Adenine + alpha-D-Ribose 1-phosphate  (cytosol)
   Genes: CN84_RS06640 or CN84_RS06660
   Rhea 27645; KEGG R01561; MetaNetX MNXR103343

36. Purine-Nucleoside Phosphorylase (Xanthosine), EC 2.4.2.-, 2.4.2.1
   phosphate + xanthosine ⇌ alpha-D-Ribose 1-phosphate + Xanthine  (cytosol)
   Genes: CN84_RS06660 or CN84_RS06640
   Rhea 27641; KEGG R02297; MetaNetX MNXR103349

37. Ribonucleoside-Diphosphate Reductase (ADP), EC 1.17.4.1
   ADP + Reduced thioredoxin → dADP + H2O + Oxidized thioredoxin  (cytosol)
   Genes: CN84_RS03755 and CN84_RS08215 and CN84_RS08210
   KEGG R02017; MetaNetX MNXR104060

38. adenylate kinase (dATP)
   AMP + dATP ⇌ ADP + dADP  (cytosol)
   Genes: 760848.3.194_17.peg

39. guanylate kinase (GMPdATP), EC 2.7.4.8
   dATP + GMP ⇌ dADP + GDP  (cytosol)
   Genes: CN84_RS10940
   MetaNetX MNXR69139

40. Nucleoside-Diphosphate Kinase (ATP:dADP), EC 2.7.4.6
   ATP + dADP ⇌ ADP + dATP  (cytosol)
   Genes: CN84_RS12005
   Rhea 27677; KEGG R01137; MetaNetX MNXR101940

41. ATP:AMP Phosphotransferase Ec:2.7.4.11
   ATP + dAMP(2-) ⇌ ADP + dADP  (cytosol)
   Genes: CN84_RS04025
   MetaNetX MNXR68634

42. Ribonucleoside-Diphosphate Reductase (GDP), EC 1.17.4.1
   GDP + Reduced thioredoxin → dGDP + H2O + Oxidized thioredoxin  (cytosol)
   Genes: CN84_RS08210 and CN84_RS08215 and CN84_RS03755
   KEGG R02019; MetaNetX MNXR104062

43. Ribonucleoside-Diphosphate Reductase (UDP), EC 1.17.4.1
   Reduced thioredoxin + UDP → dUDP + H2O + Oxidized thioredoxin  (cytosol)
   Genes: CN84_RS03755 and CN84_RS08215 and CN84_RS08210
   KEGG R02018; MetaNetX MNXR104066

44. ribonucleoside-triphosphate reductase (ATP), EC 1.17.4.2
   ATP + Reduced thioredoxin → dATP + H2O + Oxidized thioredoxin  (cytosol)
   Genes: CN84_RS03890
   KEGG R02014; MetaNetX MNXR104070

45. ribonucleoside-triphosphate reductase (GTP), EC 1.17.4.2
   GTP + Reduced thioredoxin → dGTP + H2O + Oxidized thioredoxin  (cytosol)
   Genes: CN84_RS03890
   KEGG R02020; MetaNetX MNXR104073

46. Thymidine Kinase (ATP:Thymidine), EC 2.7.1.145, 2.7.1.21
   ATP + Thymidine → ADP + dTMP + H+  (cytosol)
   Genes: CN84_RS08110
   KEGG R01567; MetaNetX MNXR104885

47. UMP Kinase, EC 2.7.4.14, 2.7.4.22, 2.7.4.4
   ATP + UMP ⇌ ADP + UDP  (cytosol)
   KEGG R00158; MetaNetX MNXR105118

48. Adenylosuccinate Synthase, EC 6.3.4.4
   L-aspartate + GTP + IMP → N6-(1,2-Dicarboxyethyl)-AMP + GDP + 2 H+ + phosphate  (cytosol)
   Genes: 760848.3.4.peg
   Rhea 15756; KEGG R01135; MetaNetX MNXR95495

49. ITPcytidine 5-phosphotransferase, EC 2.7.4.14
   Cytidine + ITP(3-) → CMP + H+ + IDP(3-)  (cytosol)
   Genes: CN84_RS10330
   MetaNetX MNXR73711

50. Nucleoside-Diphosphate Kinase (ATP:IDP), EC 2.7.4.6
   ATP + IDP(3-) ⇌ ADP + ITP(3-)  (cytosol)
   Genes: CN84_RS12005
   Rhea 30350; KEGG R00722; MetaNetX MNXR101941

51. Guanylate Kinase (GMP:ATP), EC 2.7.4.8
   ATP + GMP ⇌ ADP + GDP  (cytosol)
   Genes: CN84_RS10940
   Rhea 20783; KEGG R00332; MetaNetX MNXR100144

52. GMP Reductase, EC 1.7.1.7
   GMP + 2 H+ + NADPH → IMP + NADP+ + Ammonium  (cytosol)
   Genes: 760848.3.1110.peg
   Rhea 17188; KEGG R01134; MetaNetX MNXR100382

53. IMP Dehydrogenase, EC 1.1.1.205
   H2O + IMP + NAD+ → H+ + NADH + Xanthosine 5-phosphate  (cytosol)
   Genes: 760848.3.1336_19.peg
   Rhea 11711; KEGG R01130; MetaNetX MNXR100830

54. GMP Synthase, EC 6.3.5.2
   ATP + L-glutamine + H2O + Xanthosine 5-phosphate → AMP + L-glutamate + GMP + 2 H+ + Diphosphate  (cytosol)
   Genes: 760848.3.2104_17.peg
   Rhea 11683; KEGG R01231; MetaNetX MNXR100384

Subsystem: Nucleotide interconversion